# Starch and sucrose metabolism - Pseudoalteromonas sp. A25
KEGG pathway psaz00500
Organism: Pseudoalteromonas sp. A25 (Prokaryotes > Bacteria > other Gammaproteobacteria > Pseudoalteromonas)
Genes are placed on KEGG's reference pathway by orthology. The organism may not use every step.
Class: Metabolism > Carbohydrate metabolism

## Glycogen biosynthesis, glucose-1P => glycogen/starch (module M00854, complete in this genome)
1) D-Glucose 1-phosphate => UDP-glucose. UTP + D-Glucose 1-phosphate <=> Diphosphate + UDP-glucose (R00289, EC 2.7.7.9). Catalysed by UTP--glucose-1-phosphate uridylyltransferase: galU_1 (PA25_10310), galU_2 (PA25_26200).
2) UDP-glucose => Amylose. Reaction R00292. No gene is listed for this step.
3) From the substrate of step 1: D-Glucose 1-phosphate => ADP-glucose. ATP + D-Glucose 1-phosphate <=> Diphosphate + ADP-glucose (R00948, EC 2.7.7.27). Catalysed by glucose-1-phosphate adenylyltransferase: glgC (PA25_32680).
4) ADP-glucose => Amylose. ADP-glucose + Amylose <=> ADP + Amylose (R02421, EC 2.4.1.21). Catalysed by starch synthase: glgA (PA25_32690).
5) Amylose <=> Starch (R02110, EC 2.4.1.18). Catalysed by 1,4-alpha-glucan branching enzyme: glgB (PA25_32650).

## Glycogen degradation, glycogen => glucose-6P (module M00855, partly present)
1) Starch => D-Glucose 1-phosphate. Starch + Orthophosphate <=> Amylose + D-Glucose 1-phosphate (R02111, EC 2.4.1.1). Catalysed by glycogen phosphorylase: glgP (PA25_32670); 4-alpha-glucanotransferase: PA25_32640.
2) D-Glucose 1-phosphate <=> D-Glucose 6-phosphate (R08639, EC 5.4.2.2). Catalysed by phosphoglucomutase: pgm (PA25_15260).

## Further reactions
- Starch => Maltodextrin. Starch + n H2O <=> (n+1) Maltodextrin (R11261, EC 3.2.1.68). Catalysed by isoamylase: glgX (PA25_32660).
- D-Glucose => D-Glucose 6-phosphate. ATP + D-Glucose <=> ADP + D-Glucose 6-phosphate (R00299, EC 2.7.1.2). Catalysed by glucokinase: glk (PA25_12540).
- alpha,alpha-Trehalose => D-Glucose. alpha,alpha-Trehalose + H2O <=> 2 D-Glucose (R00010, EC 3.2.1.28). Catalysed by alpha,alpha-trehalase: treA (PA25_35040).
- D-Glucose 6-phosphate <=> D-Fructose 6-phosphate (R00771, EC 5.3.1.9). Catalysed by glucose-6-phosphate isomerase: pgi (PA25_11670).
- Cellobiose => D-Glucose. Cellobiose + H2O <=> 2 D-Glucose (R00306, EC 3.2.1.21). Catalysed by beta-glucosidase: celD (PA25_16740); beta-glucosidase: PA25_16720.
- Cellulose => Cellodextrin. Cellulose + H2O <=> Cellulose + Cellodextrin (R11307, EC 3.2.1.4). Catalysed by endoglucanase: PA25_37890.
- Cellodextrin => Cellobiose + D-Glucose. Cellodextrin + (n-2) H2O <=> (n-2) D-Glucose + Cellobiose (R02887, EC 3.2.1.21). Catalysed by beta-glucosidase: celD; beta-glucosidase: PA25_16720.
- Cellodextrin <=> Cellobiose (R11308, EC 3.2.1.4). Catalysed by endoglucanase: PA25_37890.
- Starch => D-Glucose. Starch + H2O <=> D-Glucose + Starch (R01790, EC 3.2.1.3). Catalysed by glucoamylase: cga (PA25_12470).
- Starch <=> Dextrin + Maltose (R02112, EC 3.2.1.1). Catalysed by alpha-amylase: PA25_37100.
- Maltose => D-Glucose. Maltose + H2O <=> 2 D-Glucose (R00028, EC 3.2.1.20). Catalysed by alpha-glucosidase: susB (PA25_01970), algA (PA25_12410).
- Maltose => D-Glucose + Amylose. Amylose + n D-Glucose <=> n Maltose (R05196, EC 2.4.1.25). Catalysed by 4-alpha-glucanotransferase: PA25_32640.
- Dextrin => D-Glucose. Dextrin + H2O <=> D-Glucose + Dextrin (R01791, EC 3.2.1.3). Catalysed by glucoamylase: cga.
- Maltodextrin => Maltose. Maltodextrin + H2O <=> Maltose (R11262, EC 3.2.1.1). Catalysed by alpha-amylase: PA25_37100.
- Sucrose => D-Glucose + D-Fructose. Sucrose + H2O <=> D-Fructose + D-Glucose (R00801, EC 3.2.1.20). Catalysed by alpha-glucosidase: susB, algA.
- D-Fructose => D-Fructose 6-phosphate. ATP + D-Fructose <=> ADP + D-Fructose 6-phosphate (R00760, EC 2.7.1.4). Catalysed by fructokinase: scrK (PA25_28770).
- Sucrose <=> D-Fructose + D-Glucose 1-phosphate. Sucrose + Orthophosphate <=> D-Fructose + D-Glucose 1-phosphate (R00803, EC 2.4.1.7). Catalysed by sucrose phosphorylase: PA25_28740.
- beta-D-Glucoside => D-Glucose. beta-D-Glucoside + H2O <=> D-Glucose + ROH (R03527, EC 3.2.1.21). Catalysed by beta-glucosidase: celD; beta-glucosidase: PA25_16720.

## Modules complete in this genome
- Glycogen biosynthesis, glucose-1P => glycogen/starch (M00854)
